GCF_902652195.1 (pascalaldo/bigg_models_data): Inorganic Ion Transport and Metabolism
Organism: an organism or community that the file does not name
23 reactions and 17 genes.
The model file names no subsystems; reactions are grouped by the subsystem or pathway that their identifiers have in BiGG, VMH, KEGG or MetaCyc, so a group may be only a fragment of its pathway.

1. Calcium / sodium antiporter (1:1)
   Calcium [cytosol] + Sodium [periplasm] <=> Calcium [periplasm] + Sodium [cytosol]
   Genes: CLOINNGCF_902652195_19185
   Rhea 29255, 29256; MetaNetX MNXR96460

2. Cadmium (+2) transport in via permease (no H+)
   Cadmium [periplasm] => Cadmium [cytosol]
   Genes: CLOINNGCF_902652195_07265
   Rhea 28707, 28708; MetaNetX MNXR96499

3. Iron (II) transport via ABC system (periplasm)
   ATP [cytosol] + Fe2+ [periplasm] + H2O [cytosol] => ADP [cytosol] + Fe2+ [cytosol] + H+ [cytosol] + Phosphate [cytosol]
   Genes: CLOINNGCF_902652195_08570 or CLOINNGCF_902652195_10870
   MetaNetX MNXR99504

4. Iron (+2) transport in via permease (no H+)
   Fe2+ [periplasm] => Fe2+ [cytosol]
   Genes: CLOINNGCF_902652195_07265
   Rhea 28486, 28487; MetaNetX MNXR99505

5. Dicitrate Fe(III) binding (spontaneous)
   2 Citrate + Iron (Fe3+) => Fe(III)dicitrate  (extracellular space)
   Genes: none (spontaneous)

6. Ferroxidase, EC 1.16.3.1
   4 Fe2+ + 4 H+ + O2 => 4 Iron (Fe3+) + 2 H2O  (periplasm)
   Rhea 11148, 11149; KEGG R00078; MetaNetX MNXR99561

7. Iron (III) transport via ABC system (periplasm to cytoplasm), EC 3.6.3.30
   ATP [cytosol] + Iron (Fe3+) [periplasm] + H2O [cytosol] => ADP [cytosol] + Iron (Fe3+) [cytosol] + H+ [cytosol] + Phosphate [cytosol]
   Genes: CLOINNGCF_902652195_07490
   Rhea 12332, 12333; MetaNetX MNXR99525

8. Hydrogen sulfide oxidation
   Hydrogen sulfide + 2 O2 => 2 H+ + Sulfate  (cytosol)
   Genes: none (spontaneous)
   MetaNetX MNXR100493

9. Potassium ABC transporter (periplasm), EC 3.6.3.10, 3.6.3.12
   ATP [cytosol] + H2O [cytosol] + Potassium [periplasm] => ADP [cytosol] + H+ [cytosol] + Potassium [cytosol] + Phosphate [cytosol]
   Genes: CLOINNGCF_902652195_00345 or CLOINNGCF_902652195_08255 or (CLOINNGCF_902652195_00345 and CLOINNGCF_902652195_00350)
   Rhea 16777, 16778; MetaNetX MNXR100657

10. Magnesium (Mg+2) ABC transporter (ubtake, periplasm), EC 3.6.3.2
   ATP [cytosol] + H2O [cytosol] + Magnesium [periplasm] => ADP [cytosol] + H+ [cytosol] + Magnesium [cytosol] + Phosphate [cytosol]
   Genes: CLOINNGCF_902652195_07965
   Rhea 10260, 10261; MetaNetX MNXR101505

11. Manganese transport in via permease (no H+)
   Manganese [periplasm] => Manganese [cytosol]
   Genes: CLOINNGCF_902652195_07265
   Rhea 28699, 28700; MetaNetX MNXR101670

12. Ammonia reversible transport (periplasm)
   Ammonium [periplasm] <=> Ammonium [cytosol]
   Genes: none (spontaneous)
   Rhea 28747, 28748; MetaNetX MNXR101950

13. O2 transport via diffusion (periplasm)
   O2 [periplasm] <=> O2 [cytosol]
   Genes: none (spontaneous)
   MetaNetX MNXR102090

14. Selenatenate transport via ABC system (periplasm)
   ATP [cytosol] + H2O [cytosol] + Selenate [periplasm] => ADP [cytosol] + H+ [cytosol] + Phosphate [cytosol] + Selenate [cytosol]
   Genes: CLOINNGCF_902652195_00180 or CLOINNGCF_902652195_00790 or CLOINNGCF_902652195_05420

15. Selenate reductase
   Menaquinol 8 + Selenate => H2O + Menaquinone 8 + Selenite  (cytosol)
   Genes: CLOINNGCF_902652195_10055
   Rhea 34939, 34940; MetaNetX MNXR104323

16. Selenate transport via proton symport (periplasm)
   2 H+ [periplasm] + Selenate [periplasm] => 2 H+ [cytosol] + Selenate [cytosol]
   Genes: CLOINNGCF_902652195_00790
   MetaNetX MNXR104328

17. Cobalt (Co+2) ABC transporter (periplasm)
   ATP [cytosol] + Co2+ [cytosol] + H2O [cytosol] => ADP [cytosol] + Co2+ [periplasm] + H+ [cytosol] + Phosphate [cytosol]
   Genes: CLOINNGCF_902652195_02075
   Rhea 32779, 32780; MetaNetX MNXR96819

18. Cobalt transport in via permease (no H+)
   Co2+ [periplasm] => Co2+ [cytosol]
   Genes: CLOINNGCF_902652195_07265
   Rhea 28578, 28579; MetaNetX MNXR96821

19. Cobalt II transport via ABC system periplasm I
   ATP [cytosol] + Co2+ [periplasm] + H2O [cytosol] => ADP [cytosol] + Co2+ [cytosol] + H+ [cytosol] + Phosphate [cytosol]
   Genes: CLOINNGCF_902652195_02075
   Rhea 32779, 32780; MetaNetX MNXR96862

20. Zinc (Zn+2) ABC transporter, efflux (periplasm), EC 3.6.3.5
   ATP [cytosol] + H2O [cytosol] + Zinc [cytosol] => ADP [cytosol] + H+ [cytosol] + Phosphate [cytosol] + Zinc [periplasm]
   Genes: CLOINNGCF_902652195_03255
   Rhea 20621, 20622; MetaNetX MNXR105277

21. Zinc transport in via permease (no H+)
   Zinc [periplasm] => Zinc [cytosol]
   Genes: CLOINNGCF_902652195_07265
   Rhea 29351, 29352; MetaNetX MNXR105280

22. Zinc (Zn+2) transport via ABC system (periplasm), EC 3.6.3.5
   ATP [cytosol] + H2O [cytosol] + Zinc [periplasm] => ADP [cytosol] + H+ [cytosol] + Phosphate [cytosol] + Zinc [cytosol]
   Genes: CLOINNGCF_902652195_17685 or CLOINNGCF_902652195_18350
   Rhea 29795, 29796; MetaNetX MNXR105281

Boundary reactions, extracellular space, both ways: Selenite.